Methane metabolism in Eubacterium plexicaudatum
Subsystem of 97253.0 (lanl/friendlyNets), a genome-scale metabolic model of Eubacterium plexicaudatum. It holds 4 reactions and 6 genes.
The model file names no subsystems; reactions are grouped by the subsystem or pathway that their identifiers have in BiGG, VMH, KEGG or MetaCyc, so a group may be only a fragment of its pathway.

- Formaldehyde + GSH <=> S-(Hydroxymethyl)glutathione in the cytosol. S-(hydroxymethyl)glutathione synthase (EC 4.4.1.22), no gene assigned.
- D-fructose-6-phosphate + ATP => D-fructose-1,6-bisphosphate + ADP + H+ in the cytosol. ATP:D-fructose-6-phosphate 1-phosphotransferase (EC 2.7.1.11), encoded by KAI4450981.1 or KAI4452434.1 or KAI4452435.1.
- H2O + D-fructose-1,6-bisphosphate => Phosphate + D-fructose-6-phosphate in the cytosol. D-Fructose-1,6-bisphosphate 1-phosphohydrolase (EC 3.1.3.11), encoded by KAI4450199.1 or KAI4450198.1.
- D-fructose-1,6-bisphosphate <=> Glycerone-phosphate + Glyceraldehyde3-phosphate in the cytosol. D-fructose-1,6-bisphosphate D-glyceraldehyde-3-phosphate-lyase (glycerone-phosphate-forming) (EC 4.1.2.13), encoded by KAI4451871.1.